One subsystem of Path2Models BMID000000142363, a genome-scale metabolic model of Shewanella baltica OS117: 23 reactions and 19 genes.
The model assigns no subsystems; reactions are grouped by the KEGG pathway of their KEGG reaction, so a group may be only a fragment of its pathway. Arrows are two-way because the pipeline did not curate directions.

- D-fructofuranose 1,6-bisphosphate(4-) <=> D-glyceraldehyde 3-phosphate + glycerone phosphate in the intracellular. D-fructose-1,6-bisphosphate D-glyceraldehyde-3-phosphate-lyase (glycerone-phosphate-forming) (EC 4.1.2.13), encoded by Sbal117_0925.
- pyruvate + D-glyceraldehyde 3-phosphate <=> 2-dehydro-3-deoxy-6-phosphonato-D-gluconate(3-) in the intracellular. 2-dehydro-3-deoxy-D-gluconate-6-phosphate D-glyceraldehyde-3-phosphate-lyase (EC 4.1.2.-, 4.1.2.14), encoded by Sbal117_2361.
- H2O + 2-dehydro-3-deoxy-6-phosphonato-D-gluconate(3-) <=> 6-phosphonatooxy-D-gluconate in the intracellular. 6-Phospho-D-gluconate hydro-lyase(2-dehydro-3-deoxy-6-phospho-D-gluconate-forming) (EC 4.2.1.12), encoded by Sbal117_2362.
- CO(2) + D-ribulose 5-phosphate(2-) + NADPH <=> 6-phosphonatooxy-D-gluconate + NADP(+) in the intracellular. 6-phospho-D-gluconate:NADP+ 2-oxidoreductase (decarboxylating) (EC 1.1.1.-, 1.1.1.44), encoded by Sbal117_2964.
- H2O + 6-O-phosphono-D-glucono-1,5-lactone <=> H(+) + 6-phosphonatooxy-D-gluconate in the intracellular. 6-Phospho-D-glucono-1,5-lactone lactonohydrolase (EC 3.1.1.31), encoded by Sbal117_2363.
- H(+) + 6-phosphonatooxy-D-gluconate + ADP <=> ATP + D-gluconate in the intracellular. ATP:D-Gluconate 6-phosphotransferase (EC 2.7.1.12), encoded by Sbal117_4244.
- H(+) + 6-O-phosphono-D-glucono-1,5-lactone + NADPH <=> NADP(+) + beta-D-glucose 6-phosphate(2-) in the intracellular. D-glucose-6-phosphate:NADP+ 1-oxidoreductase (EC 1.1.1.49), encoded by Sbal117_2364.
- alpha-D-glucose 6-phosphate(2-) <=> beta-D-glucose 6-phosphate(2-) in the intracellular. alpha-D-Glucose 6-phosphate ketol-isomerase (EC 5.1.3.15, 5.3.1.9), encoded by Sbal117_1147 or Sbal117_1840.
- D-glyceraldehyde 3-phosphate + acetaldehyde <=> 2-deoxy-D-ribofuranose 5-phosphate(2-) in the intracellular. 2-deoxy-D-ribose-5-phosphate acetaldehyde-lyase (D-glyceraldehyde-3-phosphate-forming) (EC 4.1.2.4), encoded by Sbal117_3363.
- H(+) + 2-deoxy-D-ribofuranose 5-phosphate(2-) + ADP <=> ATP + Deoxyribose in the intracellular. R02750 (EC 2.7.1.15), encoded by Sbal117_0799.
- 2-deoxy-alpha-D-ribose 1-phosphate(2-) <=> 2-deoxy-D-ribofuranose 5-phosphate(2-) in the intracellular. 2-deoxy-D-ribose 1-phosphate 1,5-phosphomutase (EC 5.4.2.7), encoded by Sbal117_3361.
- sedoheptulose 7-phosphate(2-) + D-glyceraldehyde 3-phosphate <=> D-xylulose 5-phosphate(2-) + D-ribose 5-phosphate in the intracellular. Sedoheptulose-7-phosphate:D-glyceraldehyde-3-phosphate glycolaldehyde transferase (EC 2.2.1.1), encoded by Sbal117_0922.
- H(+) + AMP + 5-phosphoribosyl diphosphate <=> ATP + D-ribose 5-phosphate in the intracellular. ATP:D-ribose-5-phosphate diphosphotransferase (EC 2.7.6.1), encoded by Sbal117_0832.
- alpha-D-ribose 1-phosphate(2-) <=> D-ribose 5-phosphate in the intracellular. D-Ribose 1,5-phosphomutase (EC 5.4.2.2, 5.4.2.7), encoded by Sbal117_3361 or Sbal117_2348.
- H(+) + ADP + D-ribose 5-phosphate <=> ATP + beta-D-ribose in the intracellular. ATP:D-ribose 5-phosphotransferase (EC 2.7.1.15), encoded by Sbal117_0799.
- D-ribulose 5-phosphate(2-) <=> D-ribose 5-phosphate in the intracellular. D-ribose-5-phosphate aldose-ketose-isomerase (EC 5.3.1.20, 5.3.1.6), encoded by Sbal117_3432.
- D-xylulose 5-phosphate(2-) <=> D-ribulose 5-phosphate(2-) in the intracellular. D-Ribulose-5-phosphate 3-epimerase (EC 5.1.3.1), encoded by Sbal117_4263.
- D-xylulose 5-phosphate(2-) + D-erythrose 4-phosphate(2-) <=> D-glyceraldehyde 3-phosphate + beta-D-fructofuranose 6-phosphate(2-) in the intracellular. D-Fructose 6-phosphate:D-glyceraldehyde-3-phosphate glycolaldehyde transferase (EC 2.2.1.1), encoded by Sbal117_0922.
- D-erythrose 4-phosphate(2-) + beta-D-fructofuranose 6-phosphate(2-) <=> sedoheptulose 7-phosphate(2-) + D-glyceraldehyde 3-phosphate in the intracellular. sedoheptulose-7-phosphate:D-glyceraldehyde-3-phosphate glyceronetransferase (EC 2.2.1.2), encoded by Sbal117_1148.
- H2O + D-fructofuranose 1,6-bisphosphate(4-) <=> beta-D-fructofuranose 6-phosphate(2-) + phosphate in the intracellular. D-Fructose-1,6-bisphosphate 1-phosphohydrolase (EC 3.1.3.11), encoded by Sbal117_0708.
- beta-D-fructofuranose 6-phosphate(2-) <=> alpha-D-glucose 6-phosphate(2-) in the intracellular. alpha-D-Glucose 6-phosphate ketol-isomerase (EC 5.3.1.9), encoded by Sbal117_1147.
- H(+) + D-fructofuranose 1,6-bisphosphate(4-) + ADP <=> ATP + beta-D-fructofuranose 6-phosphate(2-) in the intracellular. ATP:D-fructose-6-phosphate 1-phosphotransferase (EC 2.7.1.11), encoded by Sbal117_0708.
- H(+) + AMP + D-fructofuranose 1,6-bisphosphate(4-) <=> ADP + beta-D-fructofuranose 6-phosphate(2-) in the intracellular. ADP:D-fructose-6-phosphate 1-phosphotransferase (EC 2.7.1.146), encoded by Sbal117_0708.

Subsystem: Pentose phosphate pathway